Cardiolipin Biosynthesis CL(i-13:0/i-17:0/a-13:0/i-24:0)[rac] (SMP0457157)

Organism: Homo sapiens
Category: Metabolite Pathway / Metabolic

Summary
Cardiolipin (CL) is an important component of the inner mitochondrial membrane where it constitutes about 20% of the total lipid composition. It is essential for the optimal function of numerous enzymes that are involved in mitochondrial energy metabolism (Wikipedia). Cardiolipin biosynthesis occurs mainly in the mitochondria, but there also exists an alternative synthesis route for CDP-diacylglycerol that takes place in the endoplasmic reticulum. This second route may supplement this pathway. All membrane-localized enzymes are coloured dark green in the image. First, dihydroxyacetone phosphate (or glycerone phosphate) from glycolysis is used by the cytosolic enzyme glycerol-3-phosphate dehydrogenase [NAD(+)] to synthesize sn-glycerol 3-phosphate. Second, the mitochondrial outer membrane enzyme glycerol-3-phosphate acyltransferase esterifies an acyl-group to the sn-1 position of sn-glycerol 3-phosphate to form 1-acyl-sn-glycerol 3-phosphate (lysophosphatidic acid or LPA). Third, the enzyme 1-acyl-sn-glycerol-3-phosphate acyltransferase converts LPA into phosphatidic acid (PA or 1,2-diacyl-sn-glycerol 3-phosphate) by esterifying an acyl-group to the sn-2 position of the glycerol backbone. PA is then transferred to the inner mitochondrial membrane to continue cardiolipin synthesis. Fourth, magnesium-dependent phosphatidate cytidylyltransferase catalyzes the conversion of PA into CDP-diacylglycerol. Fifth, CDP-diacylglycerol--glycerol-3-phosphate 3-phosphatidyltransferase synthesizes phosphatidylglycerophosphate (PGP). Sixth, phosphatidylglycerophosphatase and protein-tyrosine phosphatase dephosphorylates PGP to form phosphatidylglycerol (PG). Last, cardiolipin synthase catalyzes the synthesis of cardiolipin by transferring a phosphatidyl group from a second CDP-diacylglycerol to PG. It requires a divalent metal cation cofactor.

Reactions among these elements
1. Dihydroxyacetone phosphate + NADH => Glycerol 3-phosphate + NAD; catalyst: Glycerol-3-phosphate dehydrogenase [NAD(+)], cytoplasmic (GPD1)
2. Isotridecanoyl-CoA + Glycerol 3-phosphate => Coenzyme A + LysoPA(i-13:0/0:0); catalyst: Glycerol-3-phosphate acyltransferase (GPAM)
3. LysoPA(i-13:0/0:0) + Isoheptadecanoyl-CoA => PA(i-13:0/i-17:0) + Coenzyme A; catalyst: 1-Acyl-sn-glycerol-3-phosphate acyltransferase epsilon (AGPAT5)
4. Cytidine triphosphate + PA(i-13:0/i-17:0) => Pyrophosphate + CDP-DG(i-13:0/i-17:0); catalyst: Phosphatidate cytidylyltransferase 2 (CDS2)
5. CDP-DG(i-13:0/i-17:0) + Glycerol 3-phosphate => PGP(i-13:0/i-17:0) + Cytidine monophosphate; catalyst: CDP-diacylglycerol--glycerol-3-phosphate 3-phosphatidyltransferase, mitochondrial (PGS1)

Proteins
Glycerol-3-phosphate dehydrogenase [NAD(+)], cytoplasmic (GPD1, P21695); 1-Acyl-sn-glycerol-3-phosphate acyltransferase epsilon (AGPAT5, Q9NUQ2); Phosphatidate cytidylyltransferase 2 (CDS2, O95674); CDP-diacylglycerol--glycerol-3-phosphate 3-phosphatidyltransferase, mitochondrial (PGS1, Q32NB8); Phosphatidylglycerophosphatase and protein-tyrosine phosphatase 1 (PTPMT1, Q8WUK0); Cardiolipin synthase (CRLS1, Q9UJA2); Glycerol-3-phosphate acyltransferase

Genes in the diagram
GPAM

Metabolites
CDP-DG(a-13:0/i-24:0); CDP-DG(i-13:0/i-17:0); Coenzyme A; Cytidine monophosphate; Cytidine triphosphate; Dihydroxyacetone phosphate; Glycerol 3-phosphate; Hydrogen Ion; Isoheptadecanoyl-CoA; Isotridecanoyl-CoA; LysoPA(i-13:0/0:0); NAD; NADH; PA(i-13:0/i-17:0); PG(16:0/16:0); PGP(i-13:0/i-17:0); Phosphate; Pyrophosphate; Water

References
PMID 16678169, PMID 21173190, PMID 22409430, PMID 18238778, PMID 16460752, PMID 24549054, PMID 7772607, PMID 14702039, PMID 17974005